Gut microbiome atlas model msp_0936c: Pentose and glucuronate interconversions
Organism: Helicobacter winghamensis (metagenomic species pangenome msp_0936c)
5 reactions.
The model file names no subsystems; reactions are grouped by the subsystem or pathway that their identifiers have in BiGG, VMH, KEGG or MetaCyc, so a group may be only a fragment of its pathway.

1. UTP:alpha-D-glucose-1-phosphate uridylyltransferase, EC 2.7.7.9
   UTP + Glucose-1-phosphate <=> PPi + UDP-glucose  (cytosol)

2. UDPglucose:NAD+ oxidoreductase, EC 1.1.1.22
   H2O + 2 NAD + UDP-glucose => 2 NADH + 3 H+ + UDPglucuronate  (cytosol)

3. L-Arabitol:NAD+ 1-oxidoreductase, EC 1.1.1.21
   NADH + H+ + L-Arabinose => NAD + L-Lyxitol  (cytosol)

4. L-Arabitol:NADP+ 1-oxidoreductase, EC 1.1.1.21
   NADPH + H+ + L-Arabinose => NADP + L-Lyxitol  (cytosol)

5. 2-Dehydro-3-deoxy-D-pentanoate glycoaldehyde-lyase, EC 4.1.2.28
   2-Dehydro-3-deoxy-D-xylonate <=> Pyruvate + Glycolaldehyde  (cytosol)